Cardiolipin Biosynthesis CL(8:0/11:0/i-13:0/15:0) (SMP0670921)

Organism: Rattus norvegicus
Category: Metabolite Pathway / Metabolic
Propagated by homology from SMP0228622

Description
Cardiolipin (CL) is an important component of the inner mitochondrial membrane where it constitutes about 20% of the total lipid composition. It is essential for the optimal function of numerous enzymes that are involved in mitochondrial energy metabolism (Wikipedia). Cardiolipin biosynthesis occurs mainly in the mitochondria, but there also exists an alternative synthesis route for CDP-diacylglycerol that takes place in the endoplasmic reticulum. This second route may supplement this pathway. All membrane-localized enzymes are coloured dark green in the image. First, dihydroxyacetone phosphate (or glycerone phosphate) from glycolysis is used by the cytosolic enzyme glycerol-3-phosphate dehydrogenase [NAD(+)] to synthesize sn-glycerol 3-phosphate. Second, the mitochondrial outer membrane enzyme glycerol-3-phosphate acyltransferase esterifies an acyl-group to the sn-1 position of sn-glycerol 3-phosphate to form 1-acyl-sn-glycerol 3-phosphate (lysophosphatidic acid or LPA). Third, the enzyme 1-acyl-sn-glycerol-3-phosphate acyltransferase converts LPA into phosphatidic acid (PA or 1,2-diacyl-sn-glycerol 3-phosphate) by esterifying an acyl-group to the sn-2 position of the glycerol backbone. PA is then transferred to the inner mitochondrial membrane to continue cardiolipin synthesis. Fourth, magnesium-dependent phosphatidate cytidylyltransferase catalyzes the conversion of PA into CDP-diacylglycerol. Fifth, CDP-diacylglycerol--glycerol-3-phosphate 3-phosphatidyltransferase synthesizes phosphatidylglycerophosphate (PGP). Sixth, phosphatidylglycerophosphatase and protein-tyrosine phosphatase dephosphorylates PGP to form phosphatidylglycerol (PG). Last, cardiolipin synthase catalyzes the synthesis of cardiolipin by transferring a phosphatidyl group from a second CDP-diacylglycerol to PG. It requires a divalent metal cation cofactor.

References
PMID 15057822, PMID 22673903, PMID 15489334, PMID 15632090